AGORA2 Escherichia coli 541 1: Phenylpropanoid biosynthesis
Organism: Escherichia coli 541 1
4 reactions and 2 genes.

reaction | equation | compartment | EC | gene rule | PMID
CALDHOR: Coniferyl aldehyde:NADP oxidoreductase | Coniferaldehyde + H2O + NADP+ <=> Ferulate + 2 H+ + NADPH | cytosol | - | WP_000173200.1 or EC5411_RS15330 | -
CALDOR: Coniferyl aldehyde:NAD oxidoreductase | Coniferaldehyde + H2O + NAD+ <=> Ferulate + 2 H+ + NADH | cytosol | - | EC5411_RS15330 or WP_000173200.1 | -
SALDOR: sinapoyl aldehyde:NADP oxidoreductase | H2O + NADP+ + Sinapaldehyde <=> 2 H+ + NADPH + Sinapate | cytosol | - | EC5411_RS15330 or WP_000173200.1 | -
SPLALDOR: sinapoyl aldehyde:NAD oxidoreductase | H2O + NAD+ + Sinapaldehyde <=> 2 H+ + NADH + Sinapate | cytosol | - | WP_000173200.1 or EC5411_RS15330 | -